One subsystem of ModelinRefCondition_pqh2_p (SystemsBioinformatics/cbmpy), a genome-scale metabolic model of an organism or community that the file does not name: 30 reactions.
The model file names no subsystems; reactions are grouped by the subsystem or pathway that their identifiers have in BiGG, VMH, KEGG or MetaCyc, so a group may be only a fragment of its pathway.

1. stearoyl-CoA desaturase (delta-9 desaturase)
   2 H+ + O2 + Octadecanoyl-ACP (n-C18_0ACP) + 2 Reduced ferredoxin -> 2 H2O + cis-octadec-9-enoyl-[acyl-carrier protein] (n-C18_1) + 2 Oxidized ferredoxin  (cytosol)

2. glycerol-3-phosphate acyltransferase (C18_1)
   cis-octadec-9-enoyl-[acyl-carrier protein] (n-C18_1) + Glycerol 3-phosphate -> acyl carrier protein + 1-octadec-9-enoyl-sn-glycerol 3-phosphate  (cytosol)

3. 1-octadec-enoyl-sn-glycerol 3-phosphate O-acyltransferase (n-C18_1)
   1-octadec-9-enoyl-sn-glycerol 3-phosphate + cis-octadec-9-enoyl-[acyl-carrier protein] (n-C18_1) -> acyl carrier protein + 1,2-dioctadec-9-enoyl-sn-glycerol 3-phosphate  (cytosol)

4. CDP-diacylglycerol synthetase (n-C18_1)
   H+ + 1,2-dioctadec-9-enoyl-sn-glycerol 3-phosphate + CTP -> Diphosphate + CDP-1,2-dioctadec-9-enoylglycerol  (cytosol)

5. Phosphatidylglycerol synthase (n-C18_1)
   CDP-1,2-dioctadec-9-enoylglycerol + Glycerol 3-phosphate -> H+ + CMP + Phosphatidylglycerophosphate (dioctadec-9-enoyl, n-C18_1)  (cytosol)

6. phosphatidylglycerol phosphate phosphatase (n-C18_1)
   H2O + Phosphatidylglycerophosphate (dioctadec-9-enoyl, n-C18_1) -> Phosphate + Phosphatidylglycerol (dioctadec-9-enoyl, n-C18_1)  (cytosol)

7. stearoyl-CoA desaturase (delta-12 desaturase)
   2 H+ + O2 + cis-octadec-9-enoyl-[acyl-carrier protein] (n-C18_1) + 2 Reduced ferredoxin -> 2 H2O + linoleoyl-ACP (n-C18_2ACP) + 2 Oxidized ferredoxin  (cytosol)

8. stearoyl-CoA desaturase (delta-6 desaturase)
   2 H+ + O2 + linoleoyl-ACP (n-C18_2ACP) + 2 Reduced ferredoxin -> 2 H2O + G-linolenoilACP + 2 Oxidized ferredoxin  (cytosol)

9. 1-octadec-enoyl-sn-glycerol 3-phosphate O-acyltransferase (n-C18_3)
   1-octadec-6-9-12trienoyl-sn-glycerol 3-phosphate + G-linolenoilACP -> acyl carrier protein + 1,2-dioctadec-6-9-12-trienoyl-sn-glycerol 3-phosphate  (cytosol)

10. CDP-diacylglycerol synthetase (n-C18_3)
   H+ + 1,2-dioctadec-6-9-12-trienoyl-sn-glycerol 3-phosphate + CTP -> Diphosphate + CDP-1,2-dioctadec-6-9-12-trienoylglycerol  (cytosol)

11. Phosphatidylglycerol synthase (n-C18_3)
   CDP-1,2-dioctadec-6-9-12-trienoylglycerol + Glycerol 3-phosphate -> H+ + CMP + Phosphatidylglycerophosphate (dioctadec-6-9-12-trienoyl, n-C18_3)  (cytosol)

12. phosphatidylglycerol phosphate phosphatase (n-C18_3)
   H2O + Phosphatidylglycerophosphate (dioctadec-6-9-12-trienoyl, n-C18_3) -> Phosphate + Phosphatidylglycerol (dioctadec-6-9-12-trienoyl, n-C18_3)  (cytosol)

13. glycerol-3-phosphate acyltransferase (C18_4)
   G-linolenoilACP + Glycerol 3-phosphate -> acyl carrier protein + 1-octadec-6-9-12trienoyl-sn-glycerol 3-phosphate  (cytosol)

14. 1-octadec-enoyl-sn-glycerol 3-phosphate O-acyltransferase (n-C18_2)
   1-octadec-9-12-dienoyl-sn-glycerol 3-phosphate + linoleoyl-ACP (n-C18_2ACP) -> acyl carrier protein + 1,2-dioctadec-9-12-dienoyl-sn-glycerol 3-phosphate  (cytosol)

15. CDP-diacylglycerol synthetase (n-C18_2)
   H+ + 1,2-dioctadec-9-12-dienoyl-sn-glycerol 3-phosphate + CTP -> Diphosphate + CDP-1,2-dioctadec-9-12-dienoylglycerol  (cytosol)

16. Phosphatidylglycerol synthase (n-C18_2)
   CDP-1,2-dioctadec-9-12-dienoylglycerol + Glycerol 3-phosphate -> H+ + CMP + Phosphatidylglycerophosphate (dioctadec-9-12-dienoyl, n-C18_2)  (cytosol)

17. phosphatidylglycerol phosphate phosphatase (n-C18_2)
   H2O + Phosphatidylglycerophosphate (dioctadec-9-12-dienoyl, n-C18_2) -> Phosphate + Phosphatidylglycerol (dioctadec-9-12-dienoyl, n-C18_2)  (cytosol)

18. stearoyl-CoA desaturase (delta-15 desaturase)
   2 H+ + O2 + linoleoyl-ACP (n-C18_2ACP) + 2 Reduced ferredoxin -> 2 H2O + 2 Oxidized ferredoxin + A-lineloyl-ACP (n-C18_3ACP)  (cytosol)

19. glycerol-3-phosphate acyltransferase (C18_3)
   A-lineloyl-ACP (n-C18_3ACP) + Glycerol 3-phosphate -> acyl carrier protein + 1-octadec-9-12-15-trienoyl-sn-glycerol 3-phosphate  (cytosol)

20. 1-octadec-enoyl-sn-glycerol 3-phosphate O-acyltransferase (n-C18_3)
   A-lineloyl-ACP (n-C18_3ACP) + 1-octadec-9-12-15-trienoyl-sn-glycerol 3-phosphate -> acyl carrier protein + 1,2-dioctadec-9-12-15-trienoyl-sn-glycerol 3-phosphate  (cytosol)

21. CDP-diacylglycerol synthetase (n-C18_3)
   H+ + 1,2-dioctadec-9-12-15-trienoyl-sn-glycerol 3-phosphate + CTP -> Diphosphate + CDP-1,2-dioctadec-9-12-15-trienoylglycerol  (cytosol)

22. Phosphatidylglycerol synthase (n-C18_3)
   CDP-1,2-dioctadec-9-12-15-trienoylglycerol + Glycerol 3-phosphate -> H+ + CMP + Phosphatidylglycerophosphate (dioctadec-9-12-15-trienoyl, n-C18_3)  (cytosol)

23. phosphatidylglycerol phosphate phosphatase (n-C18_3)
   H2O + Phosphatidylglycerophosphate (dioctadec-9-12-15-trienoyl, n-C18_3) -> Phosphate + Phosphatidylglycerol (dioctadec-9-12-15-trienoyl, n-C18_3)  (cytosol)

24. stearoyl-CoA desaturase (delta-6 desaturase)
   2 H+ + O2 + 2 Reduced ferredoxin + A-lineloyl-ACP (n-C18_3ACP) -> 2 H2O + OctadecatetraenoilACP + 2 Oxidized ferredoxin  (cytosol)

25. glycerol-3-phosphate acyltransferase (C18_3)
   OctadecatetraenoilACP + Glycerol 3-phosphate -> acyl carrier protein + 1-octadec-6-9-12-15-tetraenoyl-sn-glycerol 3-phosphate  (cytosol)

26. 1-octadec-enoyl-sn-glycerol 3-phosphate O-acyltransferase (n-C18_4)
   1-octadec-6-9-12-15-tetraenoyl-sn-glycerol 3-phosphate + OctadecatetraenoilACP -> acyl carrier protein + 1,2-dioctadec-6-9-12-15-tetraenoyl-sn-glycerol 3-phosphate  (cytosol)

27. CDP-diacylglycerol synthetase (n-C18_4)
   H+ + 1,2-dioctadec-6-9-12-15-tetraenoyl-sn-glycerol 3-phosphate + CTP -> Diphosphate + CDP-1,2-dioctadec-6-9-12-15-tetraenoylglycerol  (cytosol)

28. Phosphatidylglycerol synthase (n-C18_4)
   CDP-1,2-dioctadec-6-9-12-15-tetraenoylglycerol + Glycerol 3-phosphate -> H+ + CMP + Phosphatidylglycerophosphate (dioctadec-6-9-12-15-tetraenoyl, n-C18_4)  (cytosol)

29. phosphatidylglycerol phosphate phosphatase (n-C18_4)
   H2O + Phosphatidylglycerophosphate (dioctadec-6-9-12-15-tetraenoyl, n-C18_4) -> Phosphate + Phosphatidylglycerol (dioctadec-6-9-12-15-tetraenoyl, n-C18_4)  (cytosol)

30. glycerol-3-phosphate acyltransferase (C18_2)
   linoleoyl-ACP (n-C18_2ACP) + Glycerol 3-phosphate -> acyl carrier protein + 1-octadec-9-12-dienoyl-sn-glycerol 3-phosphate  (cytosol)

Subsystem: Fatty acid biosynthesis